One subsystem of EL (cumbof/muODE), a genome-scale metabolic model of an organism or community that the file does not name: 4 reactions and 2 genes.

1. 3-aminopropanal:NAD+ oxidoreductase, EC 1.2.1.3
   2 H+ + NADH + beta-Alanine ⇌ H2O + NAD + 3-Aminopropanal  (cytosol)
   Genes: CP001726_1_1834 or CP001726_1_2473
   KEGG R00904; MetaNetX MNXR95748

2. glutarate-semialdehyde:NAD+ oxidoreductase, EC 1.2.1.20
   H2O + NAD + 5-Oxopentanoate ⇌ 2 H+ + NADH + Glutarate  (cytosol)
   Genes: CP001726_1_1834
   KEGG R02401; MetaNetX MNXR102248

3. 4-aminobutanal:NAD+ 1-oxidoreductase, EC 1.2.1.3
   H2O + NAD + 4-Aminobutanal → 2 H+ + NADH + GABA  (cytosol)
   Genes: CP001726_1_1834 or CP001726_1_2473
   KEGG R02549; MetaNetX MNXR95191

4. 1-pyrroline dehydrogenase, EC 1.2.1.19
   2 H2O + NAD + 1-Pyrroline → 2 H+ + NADH + GABA  (cytosol)
   Genes: CP001726_1_1834
   MetaNetX MNXR114986

Subsystem: L-lysine degradation I